Ethylbenzene degradation in Shewanella baltica (strain OS185)
Subsystem of Path2Models BMID000000141705, a genome-scale metabolic model of Shewanella baltica (strain OS185). It holds 1 reaction and 2 genes.
The model assigns no subsystems; reactions are grouped by the KEGG pathway of their KEGG reaction, so a group may be only a fragment of its pathway. Arrows are two-way because the pipeline did not curate directions.

- CoA + 3-oxo-3-phenylpropionyl-CoA <-> acetyl-CoA(4-) + benzoyl-CoA in the intracellular. R05506 (EC 2.3.1.-, 2.3.1.16), encoded by Shew185_0015 or Shew185_2781.